One subsystem of ecModel_batch (SysBioChalmers/EnzymeConstrained_humanModels), a genome-scale metabolic model of Homo sapiens: 3258 reactions and 332 genes (part 9 of 14).

1886. V-Type ATPase, H+ Transporting, Lysosomal (No5)
   pmet_ATPasel [cytosol] + 7.1225e-07 prot_O75348 [extracellular] + 7.1225e-07 prot_P21283 [extracellular] + 7.1225e-07 prot_P38606 [extracellular] + 7.1225e-07 prot_Q16864 [extracellular] + 7.1225e-07 prot_Q9UI12 [extracellular] + 7.1225e-07 prot_Q9Y5K8 [extracellular] + 7.1225e-07 prot_P21281 [extracellular] + 7.1225e-07 prot_P36543 [extracellular] => ADP [cytosol] + H+ [lysosome] + Pi [cytosol]
   Genes: ATP6V1H and ATP6V1D and ATP6V1A and ATP6V1F and ATP6V1E1 and ATP6V1G1 and ATP6V1B2 and ATP6V1C1

1887. V-Type ATPase, H+ Transporting, Lysosomal (No6)
   pmet_ATPasel [cytosol] + 7.1225e-07 prot_O75348 [extracellular] + 7.1225e-07 prot_P15313 [extracellular] + 7.1225e-07 prot_P21283 [extracellular] + 7.1225e-07 prot_P38606 [extracellular] + 7.1225e-07 prot_Q16864 [extracellular] + 7.1225e-07 prot_Q9UI12 [extracellular] + 7.1225e-07 prot_Q9Y5K8 [extracellular] + 7.1225e-07 prot_P36543 [extracellular] => ADP [cytosol] + H+ [lysosome] + Pi [cytosol]
   Genes: ATP6V1H and ATP6V1D and ATP6V1A and ATP6V1B1 and ATP6V1F and ATP6V1E1 and ATP6V1G1 and ATP6V1C1

1888. V-Type ATPase, H+ Transporting, Lysosomal (No7)
   pmet_ATPasel [cytosol] + 7.1225e-07 prot_P21283 [extracellular] + 7.1225e-07 prot_P38606 [extracellular] + 7.1225e-07 prot_Q16864 [extracellular] + 7.1225e-07 prot_Q96A05 [extracellular] + 7.1225e-07 prot_Q9UI12 [extracellular] + 7.1225e-07 prot_Q9Y5K8 [extracellular] + 7.1225e-07 prot_P21281 [extracellular] + 7.1225e-07 prot_O95670 [extracellular] => ADP [cytosol] + H+ [lysosome] + Pi [cytosol]
   Genes: ATP6V1H and ATP6V1D and ATP6V1A and ATP6V1F and ATP6V1B2 and ATP6V1C1 and ATP6V1G2 and ATP6V1E2

1889. V-Type ATPase, H+ Transporting, Lysosomal (No8)
   pmet_ATPasel [cytosol] + 7.1225e-07 prot_P38606 [extracellular] + 7.1225e-07 prot_Q16864 [extracellular] + 7.1225e-07 prot_Q96A05 [extracellular] + 7.1225e-07 prot_Q9UI12 [extracellular] + 7.1225e-07 prot_Q9Y5K8 [extracellular] + 7.1225e-07 prot_P21281 [extracellular] + 7.1225e-07 prot_Q8NEY4 [extracellular] + 7.1225e-07 prot_O95670 [extracellular] => ADP [cytosol] + H+ [lysosome] + Pi [cytosol]
   Genes: ATP6V1H and ATP6V1D and ATP6V1A and ATP6V1F and ATP6V1C2 and ATP6V1B2 and ATP6V1G2 and ATP6V1E2

1890. V-Type ATPase, H+ Transporting, Lysosomal (No9)
   pmet_ATPasel [cytosol] + 7.1225e-07 prot_P21283 [extracellular] + 7.1225e-07 prot_P38606 [extracellular] + 7.1225e-07 prot_Q16864 [extracellular] + 7.1225e-07 prot_Q9UI12 [extracellular] + 7.1225e-07 prot_Q9Y5K8 [extracellular] + 7.1225e-07 prot_P21281 [extracellular] + 7.1225e-07 prot_P36543 [extracellular] + 7.1225e-07 prot_O95670 [extracellular] => ADP [cytosol] + H+ [lysosome] + Pi [cytosol]
   Genes: ATP6V1H and ATP6V1D and ATP6V1A and ATP6V1F and ATP6V1E1 and ATP6V1B2 and ATP6V1C1 and ATP6V1G2

1891. V-Type ATPase, H+ Transporting, Lysosomal (No10)
   pmet_ATPasel [cytosol] + 7.1225e-07 prot_P15313 [extracellular] + 7.1225e-07 prot_P38606 [extracellular] + 7.1225e-07 prot_Q16864 [extracellular] + 7.1225e-07 prot_Q9UI12 [extracellular] + 7.1225e-07 prot_Q9Y5K8 [extracellular] + 7.1225e-07 prot_Q8NEY4 [extracellular] + 7.1225e-07 prot_P36543 [extracellular] + 7.1225e-07 prot_O95670 [extracellular] => ADP [cytosol] + H+ [lysosome] + Pi [cytosol]
   Genes: ATP6V1H and ATP6V1D and ATP6V1A and ATP6V1B1 and ATP6V1F and ATP6V1E1 and ATP6V1C2 and ATP6V1G2

1892. V-Type ATPase, H+ Transporting, Lysosomal (No11)
   pmet_ATPasel [cytosol] + 7.1225e-07 prot_P15313 [extracellular] + 7.1225e-07 prot_P38606 [extracellular] + 7.1225e-07 prot_Q16864 [extracellular] + 7.1225e-07 prot_Q96A05 [extracellular] + 7.1225e-07 prot_Q9UI12 [extracellular] + 7.1225e-07 prot_Q9Y5K8 [extracellular] + 7.1225e-07 prot_Q8NEY4 [extracellular] + 7.1225e-07 prot_O95670 [extracellular] => ADP [cytosol] + H+ [lysosome] + Pi [cytosol]
   Genes: ATP6V1H and ATP6V1D and ATP6V1A and ATP6V1B1 and ATP6V1F and ATP6V1C2 and ATP6V1G2 and ATP6V1E2

1893. V-Type ATPase, H+ Transporting, Lysosomal (No12)
   pmet_ATPasel [cytosol] + 7.1225e-07 prot_P15313 [extracellular] + 7.1225e-07 prot_P21283 [extracellular] + 7.1225e-07 prot_P38606 [extracellular] + 7.1225e-07 prot_Q16864 [extracellular] + 7.1225e-07 prot_Q9UI12 [extracellular] + 7.1225e-07 prot_Q9Y5K8 [extracellular] + 7.1225e-07 prot_P36543 [extracellular] + 7.1225e-07 prot_O95670 [extracellular] => ADP [cytosol] + H+ [lysosome] + Pi [cytosol]
   Genes: ATP6V1H and ATP6V1D and ATP6V1A and ATP6V1B1 and ATP6V1F and ATP6V1E1 and ATP6V1C1 and ATP6V1G2

1894. V-Type ATPase, H+ Transporting, Lysosomal (No13)
   pmet_ATPasel [cytosol] + 7.1225e-07 prot_P15313 [extracellular] + 7.1225e-07 prot_P21283 [extracellular] + 7.1225e-07 prot_P38606 [extracellular] + 7.1225e-07 prot_Q16864 [extracellular] + 7.1225e-07 prot_Q96A05 [extracellular] + 7.1225e-07 prot_Q9UI12 [extracellular] + 7.1225e-07 prot_Q9Y5K8 [extracellular] + 7.1225e-07 prot_O95670 [extracellular] => ADP [cytosol] + H+ [lysosome] + Pi [cytosol]
   Genes: ATP6V1H and ATP6V1D and ATP6V1A and ATP6V1B1 and ATP6V1F and ATP6V1C1 and ATP6V1G2 and ATP6V1E2

1895. V-Type ATPase, H+ Transporting, Lysosomal (No14)
   pmet_ATPasel [cytosol] + 7.1225e-07 prot_P38606 [extracellular] + 7.1225e-07 prot_Q16864 [extracellular] + 7.1225e-07 prot_Q9UI12 [extracellular] + 7.1225e-07 prot_Q9Y5K8 [extracellular] + 7.1225e-07 prot_P21281 [extracellular] + 7.1225e-07 prot_Q8NEY4 [extracellular] + 7.1225e-07 prot_P36543 [extracellular] + 7.1225e-07 prot_O95670 [extracellular] => ADP [cytosol] + H+ [lysosome] + Pi [cytosol]
   Genes: ATP6V1H and ATP6V1D and ATP6V1A and ATP6V1F and ATP6V1E1 and ATP6V1C2 and ATP6V1B2 and ATP6V1G2

1896. V-Type ATPase, H+ Transporting, Lysosomal (No15)
   pmet_ATPasel [cytosol] + 7.1225e-07 prot_O75348 [extracellular] + 7.1225e-07 prot_P15313 [extracellular] + 7.1225e-07 prot_P38606 [extracellular] + 7.1225e-07 prot_Q16864 [extracellular] + 7.1225e-07 prot_Q96A05 [extracellular] + 7.1225e-07 prot_Q9UI12 [extracellular] + 7.1225e-07 prot_Q9Y5K8 [extracellular] + 7.1225e-07 prot_Q8NEY4 [extracellular] => ADP [cytosol] + H+ [lysosome] + Pi [cytosol]
   Genes: ATP6V1H and ATP6V1D and ATP6V1A and ATP6V1B1 and ATP6V1F and ATP6V1G1 and ATP6V1C2 and ATP6V1E2

1897. V-Type ATPase, H+ Transporting, Lysosomal (No16)
   pmet_ATPasel [cytosol] + 7.1225e-07 prot_O75348 [extracellular] + 7.1225e-07 prot_P15313 [extracellular] + 7.1225e-07 prot_P38606 [extracellular] + 7.1225e-07 prot_Q16864 [extracellular] + 7.1225e-07 prot_Q9UI12 [extracellular] + 7.1225e-07 prot_Q9Y5K8 [extracellular] + 7.1225e-07 prot_Q8NEY4 [extracellular] + 7.1225e-07 prot_P36543 [extracellular] => ADP [cytosol] + H+ [lysosome] + Pi [cytosol]
   Genes: ATP6V1H and ATP6V1D and ATP6V1A and ATP6V1B1 and ATP6V1F and ATP6V1E1 and ATP6V1G1 and ATP6V1C2

1898. V-Type ATPase, H+ Transporting, Lysosomal (No17)
   pmet_ATPasel [cytosol] + 7.1225e-07 prot_O75348 [extracellular] + 7.1225e-07 prot_P38606 [extracellular] + 7.1225e-07 prot_Q16864 [extracellular] + 7.1225e-07 prot_Q9UI12 [extracellular] + 7.1225e-07 prot_Q9Y5K8 [extracellular] + 7.1225e-07 prot_P21281 [extracellular] + 7.1225e-07 prot_Q8NEY4 [extracellular] + 7.1225e-07 prot_P36543 [extracellular] => ADP [cytosol] + H+ [lysosome] + Pi [cytosol]
   Genes: ATP6V1H and ATP6V1D and ATP6V1A and ATP6V1F and ATP6V1E1 and ATP6V1G1 and ATP6V1C2 and ATP6V1B2

1899. V-Type ATPase, H+ Transporting, Lysosomal (No18)
   pmet_ATPasel [cytosol] + 7.1225e-07 prot_O75348 [extracellular] + 7.1225e-07 prot_P21283 [extracellular] + 7.1225e-07 prot_P38606 [extracellular] + 7.1225e-07 prot_Q16864 [extracellular] + 7.1225e-07 prot_Q96A05 [extracellular] + 7.1225e-07 prot_Q9UI12 [extracellular] + 7.1225e-07 prot_Q9Y5K8 [extracellular] + 7.1225e-07 prot_P21281 [extracellular] => ADP [cytosol] + H+ [lysosome] + Pi [cytosol]
   Genes: ATP6V1H and ATP6V1D and ATP6V1A and ATP6V1F and ATP6V1G1 and ATP6V1B2 and ATP6V1C1 and ATP6V1E2

1900. Na+/K+ Exchanging ATPase (arm)
   ATP [cytosol] + H2O [cytosol] + K+ [extracellular] + Na+ [cytosol] => pmet_NaKt [cytosol]
   Genes: (ATP1B1 and ATP1A1) or (ATP1B3 and ATP1A1)

1901. Na+/K+ Exchanging ATPase (No1)
   pmet_NaKt [cytosol] + 9.2593e-05 prot_P05023 [extracellular] + 9.2593e-05 prot_P05026 [extracellular] => ADP [cytosol] + H+ [cytosol] + K+ [cytosol] + Na+ [extracellular] + Pi [cytosol]
   Genes: ATP1B1 and ATP1A1

1902. Na+/K+ Exchanging ATPase (No2)
   pmet_NaKt [cytosol] + 9.2593e-05 prot_P05023 [extracellular] + 9.2593e-05 prot_P54709 [extracellular] => ADP [cytosol] + H+ [cytosol] + K+ [cytosol] + Na+ [extracellular] + Pi [cytosol]
   Genes: ATP1B3 and ATP1A1

1903. Phosphatidylcholine Flippase (No1)
   ATP [cytosol] + H2O [cytosol] + PC-LD pool [mitochondria] + 2.1786e-06 prot_O60312 [extracellular] => ADP [cytosol] + H+ [cytosol] + PC-LD pool [cytosol] + Pi [cytosol]
   Genes: ATP10A

1904. Phosphatidylethanolamine Flippase (No1)
   ATP [cytosol] + H2O [cytosol] + PE-LD pool [extracellular] + 2.1786e-06 prot_O60312 [extracellular] => ADP [cytosol] + H+ [cytosol] + PE-LD pool [cytosol] + Pi [cytosol]
   Genes: ATP10A

1905. Phosphatidylethanolamine Flippase (No1)
   ATP [cytosol] + H2O [cytosol] + PE-LD pool [cytosol] + 2.1786e-06 prot_O60312 [extracellular] => ADP [cytosol] + H+ [cytosol] + PE-LD pool [mitochondria] + Pi [cytosol]
   Genes: ATP10A

1906. Acid Phosphatase (FMN), Extracellular (No1)
   H2O + FMN + 1.0767e-06 prot_P24666 => Pi + riboflavin  (extracellular)
   Genes: ACP1

1907. (reversible)
   riboflavin [extracellular] => riboflavin [cytosol]

1908. Secretion of Riboflavin
   ATP [cytosol] + H2O [cytosol] + riboflavin [cytosol] => ADP [cytosol] + H+ [cytosol] + Pi [cytosol] + riboflavin [extracellular]
   Genes: SLC52A2

1909. HMR_6505
   riboflavin [cytosol] => riboflavin [extracellular]

1910. Uptake of Rtotal3  (No1)
   ATP [cytosol] + CoA [cytosol] + R Total 3 Position [extracellular] + 4.6296e-05 prot_Q6P1M0 [extracellular] => AMP [cytosol] + PPi [cytosol] + R Total 3 Coenzyme A [cytosol]
   Genes: SLC27A4

1911. 1-Alkyl 2-Acylglycerol 3-Phosphocholine Transport (arm)
   1-alkyl-2-lysoglycerol-3-phosphocholine + ATP + H2O => pmet_AK2LGCHOLABCt  (cytosol)
   Genes: ATP8B1 or ATP8B2 or ABCA1 or ATP10A

1912. 1-Alkyl 2-Acylglycerol 3-Phosphocholine Transport (No1)
   pmet_AK2LGCHOLABCt [cytosol] + 2.1786e-06 prot_O43520 [extracellular] => 1-alkyl-2-lysoglycerol-3-phosphocholine [extracellular] + ADP [cytosol] + H+ [cytosol] + Pi [cytosol]
   Genes: ATP8B1

1913. 1-Alkyl 2-Acylglycerol 3-Phosphocholine Transport (No2)
   pmet_AK2LGCHOLABCt [cytosol] + 2.1786e-06 prot_P98198 [extracellular] => 1-alkyl-2-lysoglycerol-3-phosphocholine [extracellular] + ADP [cytosol] + H+ [cytosol] + Pi [cytosol]
   Genes: ATP8B2

1914. 1-Alkyl 2-Acylglycerol 3-Phosphocholine Transport (No3)
   2.1786e-06 prot_O95477 [extracellular] + pmet_AK2LGCHOLABCt [cytosol] => 1-alkyl-2-lysoglycerol-3-phosphocholine [extracellular] + ADP [cytosol] + H+ [cytosol] + Pi [cytosol]
   Genes: ABCA1

1915. 1-Alkyl 2-Acylglycerol 3-Phosphocholine Transport (No4)
   2.1786e-06 prot_O60312 [extracellular] + pmet_AK2LGCHOLABCt [cytosol] => 1-alkyl-2-lysoglycerol-3-phosphocholine [extracellular] + ADP [cytosol] + H+ [cytosol] + Pi [cytosol]
   Genes: ATP10A

1916. Transport of 15-Hydroxy- (8Z, 11Z, 13E)-Eicosatrienoate, Active (arm)
   ATP [cytosol] + H2O [cytosol] + 15(S)-HETrE [extracellular] => pmet_CE2537ABCt [cytosol]
   Genes: SLC27A5 or SLC27A1 or SLC27A3 or SLC27A4

1917. Transport of 15-Hydroxy- (8Z, 11Z, 13E)-Eicosatrienoate, Active (No1)
   0.00017815 prot_Q9Y2P5 [extracellular] + pmet_CE2537ABCt [cytosol] => 15(S)-HETrE [cytosol] + ADP [cytosol] + H+ [cytosol] + Pi [cytosol]
   Genes: SLC27A5

1918. Transport of 15-Hydroxy- (8Z, 11Z, 13E)-Eicosatrienoate, Active (No2)
   4.6296e-05 prot_Q6PCB7 [extracellular] + pmet_CE2537ABCt [cytosol] => 15(S)-HETrE [cytosol] + ADP [cytosol] + H+ [cytosol] + Pi [cytosol]
   Genes: SLC27A1

1919. Transport of 15-Hydroxy- (8Z, 11Z, 13E)-Eicosatrienoate, Active (No3)
   4.6296e-05 prot_Q5K4L6 [extracellular] + pmet_CE2537ABCt [cytosol] => 15(S)-HETrE [cytosol] + ADP [cytosol] + H+ [cytosol] + Pi [cytosol]
   Genes: SLC27A3

1920. Transport of 15-Hydroxy- (8Z, 11Z, 13E)-Eicosatrienoate, Active (No4)
   4.6296e-05 prot_Q6P1M0 [extracellular] + pmet_CE2537ABCt [cytosol] => 15(S)-HETrE [cytosol] + ADP [cytosol] + H+ [cytosol] + Pi [cytosol]
   Genes: SLC27A4

1921. Transport of 1-Alkyl 2-Acteylglycerol 3-Phosphocholine  (arm)
   2-acetyl-1-alkyl-sn-glycero-3-phosphocholine + ATP + H2O => pmet_PAFABCt  (cytosol)
   Genes: ATP8B1 or ATP8B2 or ABCA1 or ATP10A

1922. Transport of 1-Alkyl 2-Acteylglycerol 3-Phosphocholine  (No1)
   2.1786e-06 prot_O43520 [extracellular] + pmet_PAFABCt [cytosol] => 2-acetyl-1-alkyl-sn-glycero-3-phosphocholine [extracellular] + ADP [cytosol] + H+ [cytosol] + Pi [cytosol]
   Genes: ATP8B1

1923. Transport of 1-Alkyl 2-Acteylglycerol 3-Phosphocholine  (No2)
   2.1786e-06 prot_P98198 [extracellular] + pmet_PAFABCt [cytosol] => 2-acetyl-1-alkyl-sn-glycero-3-phosphocholine [extracellular] + ADP [cytosol] + H+ [cytosol] + Pi [cytosol]
   Genes: ATP8B2

1924. Transport of 1-Alkyl 2-Acteylglycerol 3-Phosphocholine  (No3)
   2.1786e-06 prot_O95477 [extracellular] + pmet_PAFABCt [cytosol] => 2-acetyl-1-alkyl-sn-glycero-3-phosphocholine [extracellular] + ADP [cytosol] + H+ [cytosol] + Pi [cytosol]
   Genes: ABCA1

1925. Transport of 1-Alkyl 2-Acteylglycerol 3-Phosphocholine  (No4)
   2.1786e-06 prot_O60312 [extracellular] + pmet_PAFABCt [cytosol] => 2-acetyl-1-alkyl-sn-glycero-3-phosphocholine [extracellular] + ADP [cytosol] + H+ [cytosol] + Pi [cytosol]
   Genes: ATP10A

1926. (reversible) (arm)
   FAD => pmet_HMR_6512_REV  (extracellular)
   Genes: MTREX or PHPT1 or MTMR1 or PLPP1 or TRNT1 or MTMR2 or SGPP1 or MTMR6 or PLPP2 or PLPP3

1927. (reversible) (No1)
   1.2513e-05 prot_P42285 [extracellular] + pmet_HMR_6512_REV [extracellular] => FAD [cytosol]
   Genes: MTREX

1928. (reversible) (No2)
   1.5432e-05 prot_Q9NRX4 [extracellular] + pmet_HMR_6512_REV [extracellular] => FAD [cytosol]
   Genes: PHPT1

1929. (reversible) (No3)
   2.8607e-07 prot_Q13613 [extracellular] + pmet_HMR_6512_REV [extracellular] => FAD [cytosol]
   Genes: MTMR1

1930. (reversible) (No4)
   7.8468e-07 prot_O14494 [extracellular] + pmet_HMR_6512_REV [extracellular] => FAD [cytosol]
   Genes: PLPP1

1931. (reversible) (No5)
   0.0030864 prot_Q96Q11 [extracellular] + pmet_HMR_6512_REV [extracellular] => FAD [cytosol]
   Genes: TRNT1

1932. (reversible) (No6)
   2.8607e-07 prot_Q13614 [extracellular] + pmet_HMR_6512_REV [extracellular] => FAD [cytosol]
   Genes: MTMR2

1933. (reversible) (No7)
   2.8607e-07 prot_Q9BX95 [extracellular] + pmet_HMR_6512_REV [extracellular] => FAD [cytosol]
   Genes: SGPP1

1934. (reversible) (No8)
   2.8607e-07 prot_Q9Y217 [extracellular] + pmet_HMR_6512_REV [extracellular] => FAD [cytosol]
   Genes: MTMR6

1935. (reversible) (No9)
   7.8468e-07 prot_O43688 [extracellular] + pmet_HMR_6512_REV [extracellular] => FAD [cytosol]
   Genes: PLPP2

1936. (reversible) (No10)
   7.8468e-07 prot_O14495 [extracellular] + pmet_HMR_6512_REV [extracellular] => FAD [cytosol]
   Genes: PLPP3

1937. (reversible) (No1)
   GDP [mitochondria] + GTP [cytosol] + 5.2411e-06 prot_P47895 [extracellular] => GDP [cytosol] + GTP [mitochondria]
   Genes: ALDH1A3

1938. (reversible) (arm)
   ADP [peroxisome] + ATP [cytosol] => pmet_HMR_4908_REV [peroxisome]
   Genes: NME1-NME2 or NME3 or NME4 or NME7 or NME6 or NME1 or NME2

1939. (reversible) (No1)
   1.0522e-06 prot_Q13232 [extracellular] + pmet_HMR_4908_REV [peroxisome] => ADP [cytosol] + ATP [peroxisome]
   Genes: NME3

1940. (reversible) (No2)
   1.0522e-06 prot_O00746 [extracellular] + pmet_HMR_4908_REV [peroxisome] => ADP [cytosol] + ATP [peroxisome]
   Genes: NME4

1941. (reversible) (No3)
   1.0522e-06 prot_Q9Y5B8 [extracellular] + pmet_HMR_4908_REV [peroxisome] => ADP [cytosol] + ATP [peroxisome]
   Genes: NME7

1942. (reversible) (No4)
   1.0522e-06 prot_O75414 [extracellular] + pmet_HMR_4908_REV [peroxisome] => ADP [cytosol] + ATP [peroxisome]
   Genes: NME6

1943. (reversible) (No5)
   1.0522e-06 prot_P15531 [extracellular] + pmet_HMR_4908_REV [peroxisome] => ADP [cytosol] + ATP [peroxisome]
   Genes: NME1

1944. (reversible) (No6)
   1.0522e-06 prot_P22392 [extracellular] + pmet_HMR_4908_REV [peroxisome] => ADP [cytosol] + ATP [peroxisome]
   Genes: NME2

1945. HMR_1593
   7alpha,12alpha-dihydroxycholest-4-en-3-one [cytosol] => 7alpha,12alpha-dihydroxycholest-4-en-3-one [endoplasmic reticulum]

1946. (reversible)
   7alpha,12alpha-dihydroxycholest-4-en-3-one [endoplasmic reticulum] => 7alpha,12alpha-dihydroxycholest-4-en-3-one [cytosol]

1947. Transport of 7Alpha, 12Alpha-Dihydroxycholest-4-En-3-One, Active Transport
   7alpha,12alpha-dihydroxycholest-4-en-3-one [cytosol] + ATP [cytosol] + H2O [cytosol] => ADP [cytosol] + H+ [cytosol] + Pi [cytosol] + 7alpha,12alpha-dihydroxycholest-4-en-3-one [extracellular]
   Genes: ABCC3

1948. HMR_1622
   3alpha,7alpha,12alpha-trihydroxy-5beta-cholestanate [cytosol] + ATP [cytosol] + H2O [cytosol] => 3alpha,7alpha,12alpha-trihydroxy-5beta-cholestanate [peroxisome] + ADP [cytosol] + Pi [cytosol]
   Genes: ABCD3

1949. HMR_1656
   choloyl-CoA [cytosol] => choloyl-CoA [peroxisome]

1950. (reversible)
   choloyl-CoA [peroxisome] => choloyl-CoA [cytosol]

1951. HMR 7758
   choloyl-CoA [cytosol] + H+ [inner mitochondria] => choloyl-CoA [mitochondria] + H+ [mitochondria]
   Genes: DBI

1952. ATP-Binding Cassette (ABC) Tcdb:3.A.1.203.3
   ATP [cytosol] + choloyl-CoA [cytosol] + H2O [cytosol] => ADP [cytosol] + choloyl-CoA [peroxisome] + H+ [cytosol] + Pi [cytosol]
   Genes: ABCD1

1953. HMR_1695
   3alpha,7alpha-dihydroxy-5beta-cholestanate [cytosol] => 3alpha,7alpha-dihydroxy-5beta-cholestanate [endoplasmic reticulum]

1954. (reversible)
   3alpha,7alpha-dihydroxy-5beta-cholestanate [endoplasmic reticulum] => 3alpha,7alpha-dihydroxy-5beta-cholestanate [cytosol]

1955. HMR_1696
   3alpha,7alpha-dihydroxy-5beta-cholestanate [cytosol] + ATP [cytosol] + H2O [cytosol] => 3alpha,7alpha-dihydroxy-5beta-cholestanate [peroxisome] + ADP [cytosol] + Pi [cytosol]
   Genes: ABCD3

1956. ATP-Binding Cassette (ABC) Tcdb:3.A.1.203.1
   3alpha,7alpha-dihydroxy-5beta-cholestanate [cytosol] + ATP [cytosol] + H2O [cytosol] => 3alpha,7alpha-dihydroxy-5beta-cholestanate [peroxisome] + ADP [cytosol] + H+ [cytosol] + Pi [cytosol]
   Genes: ABCD3

1957. Transport of 3Alpha, 7Alpha-Dihydroxy-5Beta-Cholestanate, Active Transport
   3alpha,7alpha-dihydroxy-5beta-cholestanate [cytosol] + ATP [cytosol] + H2O [cytosol] => ADP [cytosol] + H+ [cytosol] + Pi [cytosol] + 3alpha,7alpha-dihydroxy-5beta-cholestanate [extracellular]
   Genes: ABCC3

1958. (arm)
   3alpha,7alpha-dihydroxy-5beta-cholestanate => pmet_HMR_1694  (cytosol)
   Genes: ACAA1 or HADHB or ACAA2

1959. (No1)
   1.8769e-05 prot_P09110 [extracellular] + pmet_HMR_1694 [cytosol] => 3alpha,7alpha-dihydroxy-5beta-cholestanate [mitochondria]
   Genes: ACAA1

1960. (reversible) (arm)
   3alpha,7alpha-dihydroxy-5beta-cholestanate => pmet_HMR_1694_REV  (mitochondria)
   Genes: ACAA1 or HADHB or ACAA2

1961. (reversible) (No1)
   1.8769e-05 prot_P09110 [extracellular] + pmet_HMR_1694_REV [mitochondria] => 3alpha,7alpha-dihydroxy-5beta-cholestanate [cytosol]
   Genes: ACAA1

1962. (reversible) (No2)
   1.8769e-05 prot_P55084 [extracellular] + pmet_HMR_1694_REV [mitochondria] => 3alpha,7alpha-dihydroxy-5beta-cholestanate [cytosol]
   Genes: HADHB

1963. (reversible) (No3)
   1.8769e-05 prot_P42765 [extracellular] + pmet_HMR_1694_REV [mitochondria] => 3alpha,7alpha-dihydroxy-5beta-cholestanate [cytosol]
   Genes: ACAA2

1964. (No2)
   1.8769e-05 prot_P55084 [extracellular] + pmet_HMR_1694 [cytosol] => 3alpha,7alpha-dihydroxy-5beta-cholestanate [mitochondria]
   Genes: HADHB

1965. (No3)
   1.8769e-05 prot_P42765 [extracellular] + pmet_HMR_1694 [cytosol] => 3alpha,7alpha-dihydroxy-5beta-cholestanate [mitochondria]
   Genes: ACAA2

1966. HMR 1897
   ATP [endoplasmic reticulum] + bilirubin-monoglucuronoside [endoplasmic reticulum] + H2O [endoplasmic reticulum] => ADP [endoplasmic reticulum] + bilirubin-monoglucuronoside [extracellular] + Pi [endoplasmic reticulum]
   Genes: ABCC1

1967. HMR 0194
   ATP [cytosol] + H2O [cytosol] + tridecylic acid [cytosol] => ADP [cytosol] + Pi [cytosol] + tridecylic acid [extracellular]
   Genes: ABCA1

1968. (arm)
   tridecylic acid => pmet_HMR_0191  (extracellular)
   Genes: FABP3 or SLC27A1 or SLC27A3 or FABP5 or SLC27A4

1969. (No1)
   4.6296e-05 prot_P05413 [extracellular] + pmet_HMR_0191 [extracellular] => tridecylic acid [cytosol]
   Genes: FABP3

1970. (No2)
   4.6296e-05 prot_Q6PCB7 [extracellular] + pmet_HMR_0191 [extracellular] => tridecylic acid [cytosol]
   Genes: SLC27A1

1971. (No3)
   4.6296e-05 prot_Q5K4L6 [extracellular] + pmet_HMR_0191 [extracellular] => tridecylic acid [cytosol]
   Genes: SLC27A3

1972. (No4)
   4.6296e-05 prot_Q01469 [extracellular] + pmet_HMR_0191 [extracellular] => tridecylic acid [cytosol]
   Genes: FABP5

1973. (No5)
   4.6296e-05 prot_Q6P1M0 [extracellular] + pmet_HMR_0191 [extracellular] => tridecylic acid [cytosol]
   Genes: SLC27A4

1974. HMR_0198
   ATP [cytosol] + H2O [cytosol] + myristic acid [cytosol] => ADP [cytosol] + myristic acid [extracellular] + Pi [cytosol]
   Genes: ABCA1

1975. (arm)
   myristic acid => pmet_HMR_0195  (extracellular)
   Genes: FABP3 or SLC27A1 or SLC27A3 or FABP5 or SLC27A4

1976. (No1)
   4.6296e-05 prot_P05413 [extracellular] + pmet_HMR_0195 [extracellular] => myristic acid [cytosol]
   Genes: FABP3

1977. ATP-Binding Cassette (ABC) Tcdb:3.A.1.211.1, EC 2.3.1.86
   ATP [cytosol] + H2O [cytosol] + myristic acid [cytosol] => ADP [cytosol] + H+ [cytosol] + myristic acid [extracellular] + Pi [cytosol]
   Genes: ABCA1

1978. (No2)
   4.6296e-05 prot_Q6PCB7 [extracellular] + pmet_HMR_0195 [extracellular] => myristic acid [cytosol]
   Genes: SLC27A1

1979. (No3)
   4.6296e-05 prot_Q5K4L6 [extracellular] + pmet_HMR_0195 [extracellular] => myristic acid [cytosol]
   Genes: SLC27A3

1980. (No4)
   4.6296e-05 prot_Q01469 [extracellular] + pmet_HMR_0195 [extracellular] => myristic acid [cytosol]
   Genes: FABP5

1981. (No5)
   4.6296e-05 prot_Q6P1M0 [extracellular] + pmet_HMR_0195 [extracellular] => myristic acid [cytosol]
   Genes: SLC27A4

1982. HMR 0211
   ATP [cytosol] + H2O [cytosol] + physeteric acid [cytosol] => ADP [cytosol] + physeteric acid [extracellular] + Pi [cytosol]
   Genes: ABCA1

1983. (arm)
   physeteric acid => pmet_HMR_0208  (extracellular)
   Genes: FABP3 or SLC27A1 or SLC27A3 or FABP5 or SLC27A4

1984. (No1)
   4.6296e-05 prot_P05413 [extracellular] + pmet_HMR_0208 [extracellular] => physeteric acid [cytosol]
   Genes: FABP3

1985. (No2)
   4.6296e-05 prot_Q6PCB7 [extracellular] + pmet_HMR_0208 [extracellular] => physeteric acid [cytosol]
   Genes: SLC27A1

1986. (No3)
   4.6296e-05 prot_Q5K4L6 [extracellular] + pmet_HMR_0208 [extracellular] => physeteric acid [cytosol]
   Genes: SLC27A3

1987. (No4)
   4.6296e-05 prot_Q01469 [extracellular] + pmet_HMR_0208 [extracellular] => physeteric acid [cytosol]
   Genes: FABP5

1988. (No5)
   4.6296e-05 prot_Q6P1M0 [extracellular] + pmet_HMR_0208 [extracellular] => physeteric acid [cytosol]
   Genes: SLC27A4

1989. HMR 0215
   ATP [cytosol] + H2O [cytosol] + pentadecylic acid [cytosol] => ADP [cytosol] + pentadecylic acid [extracellular] + Pi [cytosol]
   Genes: ABCA1

1990. (arm)
   pentadecylic acid => pmet_HMR_0212  (extracellular)
   Genes: FABP3 or SLC27A1 or SLC27A3 or FABP5 or SLC27A4

1991. (No1)
   4.6296e-05 prot_P05413 [extracellular] + pmet_HMR_0212 [extracellular] => pentadecylic acid [cytosol]
   Genes: FABP3

1992. (No2)
   4.6296e-05 prot_Q6PCB7 [extracellular] + pmet_HMR_0212 [extracellular] => pentadecylic acid [cytosol]
   Genes: SLC27A1

1993. (No3)
   4.6296e-05 prot_Q5K4L6 [extracellular] + pmet_HMR_0212 [extracellular] => pentadecylic acid [cytosol]
   Genes: SLC27A3

1994. (No4)
   4.6296e-05 prot_Q01469 [extracellular] + pmet_HMR_0212 [extracellular] => pentadecylic acid [cytosol]
   Genes: FABP5

1995. (No5)
   4.6296e-05 prot_Q6P1M0 [extracellular] + pmet_HMR_0212 [extracellular] => pentadecylic acid [cytosol]
   Genes: SLC27A4

1996. HMR_0224
   ATP [cytosol] + H2O [cytosol] + palmitate [cytosol] => ADP [cytosol] + palmitate [extracellular] + Pi [cytosol]
   Genes: ABCA1

1997. (arm)
   palmitate => pmet_HMR_0216  (extracellular)
   Genes: FABP3 or SLC27A1 or SLC27A3 or FABP5 or SLC27A4

1998. (No1)
   0.010684 prot_P05413 [extracellular] + pmet_HMR_0216 [extracellular] => palmitate [cytosol]
   Genes: FABP3

1999. ATP-Binding Cassette (ABC) Tcdb:3.A.1.211.1, EC 1.3.3.6
   ATP [cytosol] + H2O [cytosol] + palmitate [cytosol] => ADP [cytosol] + H+ [cytosol] + palmitate [extracellular] + Pi [cytosol]
   Genes: ABCA1

2000. (arm)
   Na+ + palmitate => pmet_HMR_8939  (extracellular)
   Genes: SLC27A1 or SLC27A3 or SLC27A4

2001. (No1)
   0.010684 prot_Q6PCB7 [extracellular] + pmet_HMR_8939 [extracellular] => Na+ [cytosol] + palmitate [cytosol]
   Genes: SLC27A1

2002. ATP-Binding Cassette (ABC) Tcdb:3.A.1.203.3
   ATP [cytosol] + H2O [cytosol] + palmitate [cytosol] => ADP [cytosol] + H+ [cytosol] + palmitate [peroxisome] + Pi [cytosol]
   Genes: ABCD1

2003. HMR_9678
   palmitate [peroxisome] => palmitate [cytosol]

2004. (No2)
   0.010684 prot_Q5K4L6 [extracellular] + pmet_HMR_8939 [extracellular] => Na+ [cytosol] + palmitate [cytosol]
   Genes: SLC27A3

2005. (No3)
   0.010684 prot_Q6P1M0 [extracellular] + pmet_HMR_8939 [extracellular] => Na+ [cytosol] + palmitate [cytosol]
   Genes: SLC27A4

2006. Transport of Hexadecanoate (No1)
   ATP [cytosol] + CoA [cytosol] + palmitate [extracellular] + 4.6296e-05 prot_Q6P1M0 [extracellular] => AMP [cytosol] + palmitoyl-CoA [cytosol] + PPi [cytosol]
   Genes: SLC27A4

2007. HMR_3011
   ATP [cytosol] + H2O [cytosol] + palmitoyl-CoA [cytosol] => ADP [cytosol] + palmitoyl-CoA [peroxisome] + Pi [cytosol]
   Genes: IDH3G or PDZD4 or ABCD1 or SLC6A8 or SSR4 or BCAP31 or PLXNB3 or L1CAM

2008. Transport of Palmitoylcoa into Peroxisomes
   ATP [cytosol] + H2O [cytosol] + palmitoyl-CoA [cytosol] => ADP [cytosol] + H+ [cytosol] + palmitoyl-CoA [peroxisome] + Pi [cytosol]
   Genes: ABCD1

2009. (No2)
   0.010684 prot_Q6PCB7 [extracellular] + pmet_HMR_0216 [extracellular] => palmitate [cytosol]
   Genes: SLC27A1

2010. (No3)
   0.010684 prot_Q5K4L6 [extracellular] + pmet_HMR_0216 [extracellular] => palmitate [cytosol]
   Genes: SLC27A3

2011. (No4)
   0.010684 prot_Q01469 [extracellular] + pmet_HMR_0216 [extracellular] => palmitate [cytosol]
   Genes: FABP5

2012. (No5)
   0.010684 prot_Q6P1M0 [extracellular] + pmet_HMR_0216 [extracellular] => palmitate [cytosol]
   Genes: SLC27A4

2013. HMR_0231
   ATP [cytosol] + H2O [cytosol] + palmitolate [cytosol] => ADP [cytosol] + palmitolate [extracellular] + Pi [cytosol]
   Genes: ABCA1

2014. (arm)
   palmitolate => pmet_HMR_0225  (extracellular)
   Genes: FABP3 or SLC27A1 or SLC27A3 or FABP5 or SLC27A4

2015. (No1)
   4.6296e-05 prot_P05413 [extracellular] + pmet_HMR_0225 [extracellular] => palmitolate [cytosol]
   Genes: FABP3

2016. ATP-Binding Cassette (ABC) Tcdb:3.A.1.211.1
   ATP [cytosol] + H2O [cytosol] + palmitolate [cytosol] => ADP [cytosol] + H+ [cytosol] + palmitolate [extracellular] + Pi [cytosol]
   Genes: ABCA1

2017. Transport of Hexadecenoate (N-C16:1) via Carnitine Antiport, Mitochondrial, EC 2.7.1.91
   L-carnitine [mitochondria] + palmitolate [cytosol] => L-carnitine [cytosol] + palmitolate [mitochondria]

2018. HMR_8676
   L-carnitine [cytosol] => L-carnitine [extracellular]
   Genes: SLC22A4 or SLC22A5

2019. HMR_8677
   L-carnitine [extracellular] + Na+ [extracellular] => L-carnitine [cytosol] + Na+ [cytosol]
   Genes: SLC22A5

2020. HMR_2590
   L-carnitine [cytosol] => L-carnitine [mitochondria]
   Genes: SLC25A20 or SLC22A5

2021. (reversible) (arm)
   butyryl-CoA [cytosol] + L-carnitine [mitochondria] => pmet_HMR_0158_REV [cytosol]
   Genes: ELOVL5 or AGPAT4 or PNPLA3 or TAFAZZIN or LPCAT3 or LPGAT1 or MBOAT7 or ESCO1 or MBOAT2 or EGFR or OXSM or AGPAT3 or SLC33A1 or ELOVL6 or ESCO2 or LPCAT4 or HYAL3

2022. (reversible) (No1)
   1.8519e-05 prot_Q9NYP7 [extracellular] + pmet_HMR_0158_REV [cytosol] => butyryl-CoA [mitochondria] + L-carnitine [cytosol]
   Genes: ELOVL5

2023. (arm)
   butyryl-CoA [mitochondria] + L-carnitine [cytosol] => pmet_HMR_0158 [mitochondria]
   Genes: ELOVL5 or AGPAT4 or PNPLA3 or TAFAZZIN or LPCAT3 or LPGAT1 or MBOAT7 or ESCO1 or MBOAT2 or EGFR or OXSM or AGPAT3 or SLC33A1 or ELOVL6 or ESCO2 or LPCAT4 or HYAL3

2024. (No1)
   1.8519e-05 prot_Q9NYP7 [extracellular] + pmet_HMR_0158 [mitochondria] => butyryl-CoA [cytosol] + L-carnitine [mitochondria]
   Genes: ELOVL5

2025. (No2)
   1.8519e-05 prot_Q9NRZ5 [extracellular] + pmet_HMR_0158 [mitochondria] => butyryl-CoA [cytosol] + L-carnitine [mitochondria]
   Genes: AGPAT4

2026. (No3)
   3.1095e-08 prot_Q9NST1 [extracellular] + pmet_HMR_0158 [mitochondria] => butyryl-CoA [cytosol] + L-carnitine [mitochondria]
   Genes: PNPLA3

2027. (No4)
   pmet_HMR_0158 [mitochondria] + 5.0413e-07 prot_Q16635 [extracellular] => butyryl-CoA [cytosol] + L-carnitine [mitochondria]
   Genes: TAFAZZIN

2028. (No5)
   0.00038389 prot_Q6P1A2 [extracellular] + pmet_HMR_0158 [mitochondria] => butyryl-CoA [cytosol] + L-carnitine [mitochondria]
   Genes: LPCAT3

2029. (No6)
   1.8519e-05 prot_Q92604 [extracellular] + pmet_HMR_0158 [mitochondria] => butyryl-CoA [cytosol] + L-carnitine [mitochondria]
   Genes: LPGAT1

2030. (No7)
   1.8519e-05 prot_Q96N66 [extracellular] + pmet_HMR_0158 [mitochondria] => butyryl-CoA [cytosol] + L-carnitine [mitochondria]
   Genes: MBOAT7

2031. (No8)
   1.8519e-05 prot_Q5FWF5 [extracellular] + pmet_HMR_0158 [mitochondria] => butyryl-CoA [cytosol] + L-carnitine [mitochondria]
   Genes: ESCO1

2032. (No9)
   1.8519e-05 prot_Q6ZWT7 [extracellular] + pmet_HMR_0158 [mitochondria] => butyryl-CoA [cytosol] + L-carnitine [mitochondria]
   Genes: MBOAT2

2033. (No10)
   7.0146e-07 prot_P00533 [extracellular] + pmet_HMR_0158 [mitochondria] => butyryl-CoA [cytosol] + L-carnitine [mitochondria]
   Genes: EGFR

2034. (No11)
   5.0413e-07 prot_Q9NWU1 [extracellular] + pmet_HMR_0158 [mitochondria] => butyryl-CoA [cytosol] + L-carnitine [mitochondria]
   Genes: OXSM

2035. (No12)
   1.8519e-05 prot_Q9NRZ7 [extracellular] + pmet_HMR_0158 [mitochondria] => butyryl-CoA [cytosol] + L-carnitine [mitochondria]
   Genes: AGPAT3

2036. (No13)
   pmet_HMR_0158 [mitochondria] + 5.0413e-07 prot_O00400 [extracellular] => butyryl-CoA [cytosol] + L-carnitine [mitochondria]
   Genes: SLC33A1

2037. (No14)
   1.8519e-05 prot_Q9H5J4 [extracellular] + pmet_HMR_0158 [mitochondria] => butyryl-CoA [cytosol] + L-carnitine [mitochondria]
   Genes: ELOVL6

2038. (No15)
   1.8519e-05 prot_Q56NI9 [extracellular] + pmet_HMR_0158 [mitochondria] => butyryl-CoA [cytosol] + L-carnitine [mitochondria]
   Genes: ESCO2

2039. (No16)
   0.00038389 prot_Q643R3 [extracellular] + pmet_HMR_0158 [mitochondria] => butyryl-CoA [cytosol] + L-carnitine [mitochondria]
   Genes: LPCAT4

2040. (No17)
   2.0966e-06 prot_O43820 [extracellular] + pmet_HMR_0158 [mitochondria] => butyryl-CoA [cytosol] + L-carnitine [mitochondria]
   Genes: HYAL3

2041. HMR_3026
   L-carnitine [cytosol] => L-carnitine [peroxisome]
   Genes: SLC22A5

2042. (reversible)
   L-carnitine [peroxisome] => L-carnitine [cytosol]
   Genes: SLC22A5

2043. HMR_2777
   L-carnitine [cytosol] => L-carnitine [endoplasmic reticulum]
   Genes: SLC22A5

2044. (reversible)
   L-carnitine [endoplasmic reticulum] => L-carnitine [cytosol]
   Genes: SLC22A5

2045. L-Carnitine Outward Transport (H+ Antiport)
   H+ [extracellular] + L-carnitine [cytosol] => H+ [cytosol] + L-carnitine [extracellular]
   Genes: SLC22A4

2046. (reversible)
   L-carnitine [extracellular] => L-carnitine [cytosol]
   Genes: SLC22A4 or SLC22A5

2047. Transport of Hexadecenoate (N-C16:1) via Carnitine Antiport, Mitochondrial (reversible), EC 2.7.1.91
   L-carnitine [cytosol] + palmitolate [mitochondria] => L-carnitine [mitochondria] + palmitolate [cytosol]

2048. Esterification of Butyrylcoa to Butyrylcarnitine for Transport (No1)
   butyryl-CoA [peroxisome] + L-carnitine [peroxisome] + 0.00075689 prot_Q9UKG9 [extracellular] => CoA [peroxisome] + O-butanoylcarnitine [peroxisome]
   Genes: CROT

2049. Transport of Bytyrylcarnitine from Peroxisomes
   O-butanoylcarnitine [peroxisome] => O-butanoylcarnitine [cytosol]
   Genes: SLC25A20

2050. Transport of Bytyrylcarnitine into Mitochondrial Matrix
   O-butanoylcarnitine [cytosol] => O-butanoylcarnitine [mitochondria]
   Genes: SLC25A20

2051. Transport of Bytyrylcarnitine into Mitochondrial Matrix (reversible)
   O-butanoylcarnitine [mitochondria] => O-butanoylcarnitine [cytosol]
   Genes: SLC25A20

2052. Transport of Bytyrylcarnitine from Peroxisomes (reversible)
   O-butanoylcarnitine [cytosol] => O-butanoylcarnitine [peroxisome]
   Genes: SLC25A20

2053. Esterification of Butyrylcoa to Butyrylcarnitine for Transport (reversible) (No1)
   CoA [peroxisome] + O-butanoylcarnitine [peroxisome] + 0.00075689 prot_Q9UKG9 [extracellular] => butyryl-CoA [peroxisome] + L-carnitine [peroxisome]
   Genes: CROT

2054. Esterification of Of Hexanoylcoa for Transport into Cytosol (No1)
   hexanoyl-CoA [peroxisome] + L-carnitine [peroxisome] + 0.00075689 prot_Q9UKG9 [extracellular] => CoA [peroxisome] + Hexanoyl Carnitine [peroxisome]
   Genes: CROT

2055. Transport of Hexanoylcarnitine into Cytosol
   Hexanoyl Carnitine [peroxisome] => Hexanoyl Carnitine [cytosol]
   Genes: SLC25A20

2056. Transport of Hexanoylcarnitine into Cytosol (reversible)
   Hexanoyl Carnitine [cytosol] => Hexanoyl Carnitine [peroxisome]
   Genes: SLC25A20

2057. Esterification of Of Hexanoylcoa for Transport into Cytosol (reversible) (No1)
   CoA [peroxisome] + Hexanoyl Carnitine [peroxisome] + 0.00075689 prot_Q9UKG9 [extracellular] => hexanoyl-CoA [peroxisome] + L-carnitine [peroxisome]
   Genes: CROT

2058. Transport of Hexanoate, Peroxisome
   hexanoyl-CoA [peroxisome] => hexanoyl-CoA [cytosol]

2059. HMR_0169
   hexanoyl-CoA [cytosol] => hexanoyl-CoA [mitochondria]
   Genes: DBI

2060. (reversible)
   hexanoyl-CoA [mitochondria] => hexanoyl-CoA [cytosol]
   Genes: DBI

2061. Transport of Hexanoate, Peroxisome (reversible)
   hexanoyl-CoA [cytosol] => hexanoyl-CoA [peroxisome]

2062. (reversible) (No2)
   1.8519e-05 prot_Q9NRZ5 [extracellular] + pmet_HMR_0158_REV [cytosol] => butyryl-CoA [mitochondria] + L-carnitine [cytosol]
   Genes: AGPAT4

2063. (reversible) (No3)
   3.1095e-08 prot_Q9NST1 [extracellular] + pmet_HMR_0158_REV [cytosol] => butyryl-CoA [mitochondria] + L-carnitine [cytosol]
   Genes: PNPLA3

2064. (reversible) (No4)
   5.0413e-07 prot_Q16635 [extracellular] + pmet_HMR_0158_REV [cytosol] => butyryl-CoA [mitochondria] + L-carnitine [cytosol]
   Genes: TAFAZZIN

2065. (reversible) (No5)
   0.00038389 prot_Q6P1A2 [extracellular] + pmet_HMR_0158_REV [cytosol] => butyryl-CoA [mitochondria] + L-carnitine [cytosol]
   Genes: LPCAT3

2066. (reversible) (No6)
   1.8519e-05 prot_Q92604 [extracellular] + pmet_HMR_0158_REV [cytosol] => butyryl-CoA [mitochondria] + L-carnitine [cytosol]
   Genes: LPGAT1

2067. (reversible) (No7)
   1.8519e-05 prot_Q96N66 [extracellular] + pmet_HMR_0158_REV [cytosol] => butyryl-CoA [mitochondria] + L-carnitine [cytosol]
   Genes: MBOAT7

2068. (reversible) (No8)
   1.8519e-05 prot_Q5FWF5 [extracellular] + pmet_HMR_0158_REV [cytosol] => butyryl-CoA [mitochondria] + L-carnitine [cytosol]
   Genes: ESCO1

2069. (reversible) (No9)
   1.8519e-05 prot_Q6ZWT7 [extracellular] + pmet_HMR_0158_REV [cytosol] => butyryl-CoA [mitochondria] + L-carnitine [cytosol]
   Genes: MBOAT2

2070. (reversible) (No10)
   7.0146e-07 prot_P00533 [extracellular] + pmet_HMR_0158_REV [cytosol] => butyryl-CoA [mitochondria] + L-carnitine [cytosol]
   Genes: EGFR

2071. (reversible) (No11)
   5.0413e-07 prot_Q9NWU1 [extracellular] + pmet_HMR_0158_REV [cytosol] => butyryl-CoA [mitochondria] + L-carnitine [cytosol]
   Genes: OXSM

2072. (reversible) (No12)
   1.8519e-05 prot_Q9NRZ7 [extracellular] + pmet_HMR_0158_REV [cytosol] => butyryl-CoA [mitochondria] + L-carnitine [cytosol]
   Genes: AGPAT3

2073. (reversible) (No13)
   5.0413e-07 prot_O00400 [extracellular] + pmet_HMR_0158_REV [cytosol] => butyryl-CoA [mitochondria] + L-carnitine [cytosol]
   Genes: SLC33A1

2074. (reversible) (No14)
   1.8519e-05 prot_Q9H5J4 [extracellular] + pmet_HMR_0158_REV [cytosol] => butyryl-CoA [mitochondria] + L-carnitine [cytosol]
   Genes: ELOVL6

2075. (reversible) (No15)
   1.8519e-05 prot_Q56NI9 [extracellular] + pmet_HMR_0158_REV [cytosol] => butyryl-CoA [mitochondria] + L-carnitine [cytosol]
   Genes: ESCO2

2076. (reversible) (No16)
   0.00038389 prot_Q643R3 [extracellular] + pmet_HMR_0158_REV [cytosol] => butyryl-CoA [mitochondria] + L-carnitine [cytosol]
   Genes: LPCAT4

2077. (reversible) (No17)
   2.0966e-06 prot_O43820 [extracellular] + pmet_HMR_0158_REV [cytosol] => butyryl-CoA [mitochondria] + L-carnitine [cytosol]
   Genes: HYAL3

Subsystem: Transport reactions